A KEGG organism pathway
Organism: Xanthomonas euvesicatoria pv. vesicatoria (Prokaryotes > Bacteria > other Gammaproteobacteria > Xanthomonas)
Derived from the reference map by orthology, which does not show that the pathway is active here.

[Reactions]
2,5-Dichloro-carboxymethylenebut-2-en-4-olide => 2,5-Dichloro-4-oxohex-2-enedioate. 2,5-Dichloro-carboxymethylenebut-2-en-4-olide + H2O <=> 2,5-Dichloro-4-oxohex-2-enedioate (R06835, EC 3.1.1.45). Catalysed by carboxymethylenebutenolidase: XCV2888.
cis-2-Chloro-4-carboxymethylenebut-2-en-1,4-olide => 2-Chloromaleylacetate. cis-2-Chloro-4-carboxymethylenebut-2-en-1,4-olide + H2O <=> 2-Chloromaleylacetate (R05511, EC 3.1.1.45). Catalysed by carboxymethylenebutenolidase: XCV2888.
trans-4-Carboxymethylenebut-2-en-4-olide => 2-Maleylacetate. trans-4-Carboxymethylenebut-2-en-4-olide + H2O <=> 2-Maleylacetate (R06838, EC 3.1.1.45). Catalysed by carboxymethylenebutenolidase: XCV2888.
cis-4-Carboxymethylenebut-2-en-4-olide => 2-Maleylacetate. cis-4-Carboxymethylenebut-2-en-4-olide + H2O <=> 2-Maleylacetate (R03893, EC 3.1.1.45). Catalysed by carboxymethylenebutenolidase: XCV2888.
Protoanemonin => cis-Acetylacrylate. Protoanemonin + H2O <=> cis-Acetylacrylate (R05510, EC 3.1.1.45). Catalysed by carboxymethylenebutenolidase: XCV2888.
2,3,5-Trichlorodienelactone => 2,3,5-Trichloromaleylacetate. 2,3,5-Trichlorodienelactone + H2O <=> 2,3,5-Trichloromaleylacetate (R09136, EC 3.1.1.45). Catalysed by carboxymethylenebutenolidase: XCV2888.

Name of this pathway: Chlorocyclohexane and chlorobenzene degradation - Xanthomonas euvesicatoria pv. vesicatoria
KEGG pathway xcv00361
Class: Metabolism > Xenobiotics biodegradation and metabolism
